Path2Models BMID000000142672: Purine metabolism
Organism: Sinorhizobium meliloti Rm41
97 reactions and 97 genes.
The model assigns no subsystems; reactions are grouped by the KEGG pathway of their KEGG reaction, so a group may be only a fragment of its pathway. Arrows are two-way because the pipeline did not curate directions.

1. ATP:pyruvate 2-O-phosphotransferase (MNXR4545_i), EC 2.7.1.40
   pyruvate + ATP <-> H(+) + ADP + phosphoenolpyruvate  (intracellular)
   Genes: BN406_02647 or BN406_00899

2. GTP:pyruvate 2-O-phosphotransferase (MNXR59149_i), EC 2.7.1.40
   H(+) + pyruvate + GTP <-> H(+) + GDP(2-) + phosphoenolpyruvate  (intracellular)
   Genes: BN406_02647 or BN406_00899

3. 2'-Deoxyguanosine 5'-diphosphate:oxidized-thioredoxin 2'-oxidoreductase (MNXR55888_i), EC 1.17.4.1
   thioredoxin + GDP(2-) <-> thioredoxin disulfide + H2O + dGDP  (intracellular)
   Genes: BN406_01288

4. ATP:dGMP phosphotransferase (MNXR55214_i), EC 2.7.4.12, 2.7.4.8
   dGDP + ADP <-> ATP + dGMP(2-)  (intracellular)
   Genes: BN406_00883

5. 2'-Deoxyguanosine 5'-monophosphate phosphohydrolase (MNXR3881_i), EC 3.1.3.2, 3.1.3.31, 3.1.3.5, 3.1.3.6, 3.6.1.11
   H2O + dGMP(2-) <-> 2'-deoxyguanosine + phosphate  (intracellular)
   Genes: BN406_01264 or BN406_02660

6. Deoxyguanosine:orthophosphate ribosyltransferase (MNXR4525_i), EC 2.4.2.1, 2.4.2.4
   guanine + 2-deoxy-alpha-D-ribose 1-phosphate(2-) <-> 2'-deoxyguanosine + phosphate  (intracellular)
   Genes: BN406_03263

7. dGTP triphosphohydrolase (MNXR3905_i), EC 3.1.5.1
   H2O + dGTP(3-) <-> H(+) + triphosphate(4-) + 2'-deoxyguanosine  (intracellular)
   Genes: BN406_01253

8. ATP:deoxyguanosine 5'-phosphotransferase (MNXR1527_i), EC 2.7.1.113, 2.7.1.74
   H(+) + dGMP(2-) + ADP <-> ATP + 2'-deoxyguanosine  (intracellular)
   Genes: BN406_01264 or BN406_02660

9. 2'-Deoxyguanosine 5'-triphosphate diphosphohydrolase (MNXR3894_i), EC 3.5.4.25, 3.6.1.-, 3.6.1.19, 3.6.1.23, 3.6.1.55, 3.6.1.56
   H2O + dGTP(3-) <-> H(+) + diphosphate(3-) + dGMP(2-)  (intracellular)
   Genes: BN406_00007

10. 5-phosphoribosylamine:diphosphate phospho-alpha-D-ribosyltransferase (glutamate-amidating) (MNXR55597_i), EC 2.4.2.14
   H2O + L-glutamine zwitterion + 5-phosphoribosyl diphosphate <-> diphosphate(3-) + 5-phosphonato-D-ribosylaminium(1-) + L-glutamate  (intracellular)
   Genes: BN406_00860

11. Xanthosine-5'-phosphate:L-glutamine amido-ligase (AMP-forming) (MNXR32727_i), EC 6.3.4.1, 6.3.5.2
   H2O + 5'-xanthylate(2-) + ATP + L-glutamine zwitterion <-> 2 H(+) + diphosphate(3-) + GMP(3-) + AMP + L-glutamate  (intracellular)
   Genes: BN406_02940 or BN406_03445

12. 5'-Phosphoribosylformylglycinamide:L-glutamine amido-ligase (ADP-forming) (MNXR55855_i), EC 6.3.5.3
   H2O + ATP + L-glutamine zwitterion + N(2)-formyl-N(1)-(5-phospho-D-ribosyl)glycinamide(2-) <-> H(+) + 2-(Formamido)-N1-(5-prime-phosphoribosyl)acetamidine + ADP + L-glutamate + phosphate  (intracellular)
   Genes: BN406_01506 or BN406_01507 or BN406_01511

13. 2-(Formamido)-N1-(5-phosphoribosyl)acetamidine cyclo-ligase (ADP-forming) (MNXR55853_i), EC 6.3.3.1
   H(+) + ATP + 2-(Formamido)-N1-(5-prime-phosphoribosyl)acetamidine <-> H(+) + 5-amino-1-(5-phosphonato-D-ribosyl)imidazol-3-ium + ADP + phosphate  (intracellular)
   Genes: BN406_00918

14. 5-amino-1-(5-phospho-D-ribosyl)imidazole:carbon-dioxide ligase (ADP-forming) (MNXR590_i), EC 6.3.4.18
   2 H(+) + 5-carboxylatoamino-1-(5-O-phosphonato-D-ribosyl)imidazole(3-) + ADP + phosphate <-> ATP + 5-amino-1-(5-phosphonato-D-ribosyl)imidazol-3-ium + bicarbonate  (intracellular)
   Genes: BN406_02644

15. Xanthosine-5'-phosphate:ammonia ligase (AMP-forming) (MNXR2788_i), EC 6.3.4.1, 6.3.5.2
   2 H(+) + diphosphate(3-) + GMP(3-) + AMP <-> NH4(+) + 5'-xanthylate(2-) + ATP  (intracellular)
   Genes: BN406_02940 or BN406_03445

16. Ureidoglycine aminohydrolase (MNXR59879_i), EC 3.5.3.-, 3.5.3.9
   H2O + (S)-2-ureidoglycine <-> NH4(+) + (-)-ureidoglycolate  (intracellular)
   Genes: BN406_05308

17. Deoxyadenosine aminohydrolase (MNXR1403_i), EC 3.5.4.17, 3.5.4.4
   H(+) + H2O + 2'-deoxyadenosine <-> NH4(+) + 2'-deoxyinosine  (intracellular)
   Genes: BN406_03266

18. Deoxyinosine:orthophosphate ribosyltransferase (MNXR4527_i), EC 2.4.2.1, 2.4.2.4
   hypoxanthine + 2-deoxy-alpha-D-ribose 1-phosphate(2-) <-> phosphate + 2'-deoxyinosine  (intracellular)
   Genes: BN406_03263

19. Adenosine aminohydrolase (MNXR466_i), EC 3.5.4.4
   H(+) + H2O + adenosine <-> NH4(+) + inosine  (intracellular)
   Genes: BN406_03266

20. Inosine 5'-monophosphate phosphohydrolase (MNXR3873_i), EC 3.1.3.1, 3.1.3.31, 3.1.3.5
   inosine + phosphate <-> IMP(2-) + H2O  (intracellular)
   Genes: BN406_01264 or BN406_02660

21. IMP:L-aspartate ligase (GDP-forming) (MNXR54990_i), EC 6.3.4.4
   H(+) + IMP(2-) + L-aspartate(1-) + GTP <-> 2 H(+) + GDP(2-) + N(6)-(1,2-dicarboxylatoethyl)-AMP(4-) + phosphate  (intracellular)
   Genes: BN406_02585

22. N6-(1,2-dicarboxyethyl)AMP AMP-lyase (fumarate-forming) (MNXR514_i), EC 4.3.2.2
   AMP + fumarate(2-) <-> N(6)-(1,2-dicarboxylatoethyl)-AMP(4-)  (intracellular)
   Genes: BN406_01500

23. ATP:GMP phosphotransferase (MNXR55568_i), EC 2.7.4.8
   H(+) + GMP(3-) + ATP <-> GDP(2-) + ADP  (intracellular)
   Genes: BN406_00883

24. polyribonucleotide:phosphate guanylyltransferase (MNXR59154_i), EC 2.7.7.8
   A 3'-phosphopolynucleotide + phosphate <-> GDP(2-) + A 3'-phosphopolynucleotide  (intracellular)
   Genes: BN406_03375

25. polyribonucleotide:phosphate adenylyltransferase (MNXR59152_i), EC 2.7.7.8
   A 3'-phosphopolynucleotide + phosphate <-> A 3'-phosphopolynucleotide + ADP  (intracellular)
   Genes: BN406_03375

26. ATP:polynucleotide adenylyltransferase (MNXR59150_i), EC 2.7.7.19, 2.7.7.48, 2.7.7.6
   ATP + A 3'-phosphopolynucleotide <-> diphosphate(3-) + A 3'-phosphopolynucleotide  (intracellular)
   Genes: BN406_00799 or BN406_01078 or BN406_01079 or BN406_01111

27. GTP:RNA guanylyltransferase (DNA-directed) (MNXR59156_i), EC 2.7.7.48, 2.7.7.6
   A 3'-phosphopolynucleotide + GTP <-> diphosphate(3-) + A 3'-phosphopolynucleotide  (intracellular)
   Genes: BN406_00799 or BN406_01078 or BN406_01079 or BN406_01111

28. Deoxyadenosine 5'-triphosphate:DNA deoxynucleotidyltransferase (DNA-directed) (MNXR14582_i), EC 2.7.7.7
   diphosphate(3-) + DNA <-> dATP + DNA  (intracellular)
   Genes: BN406_00891 or BN406_01023 or BN406_01338 or BN406_03128 or BN406_03141 or BN406_03305 or BN406_03361 or BN406_03466 or BN406_04940

29. ATP:dADP phosphotransferase (MNXR55765_i), EC 2.7.4.6
   ATP + dADP <-> dATP + ADP  (intracellular)
   Genes: BN406_00899 or BN406_02647

30. dATP:pyruvate 2-O-phosphotransferase (MNXR59224_i), EC 2.7.1.40
   pyruvate + dATP <-> H(+) + dADP + phosphoenolpyruvate  (intracellular)
   Genes: BN406_02647 or BN406_00899

31. 2'-Deoxyadenosine 5'-diphosphate:oxidized-thioredoxin 2'-oxidoreductase (MNXR55886_i), EC 1.17.4.1
   thioredoxin + ADP <-> thioredoxin disulfide + H2O + dADP  (intracellular)
   Genes: BN406_01288

32. ATP:dAMP phosphotransferase (MNXR55198_i), EC 2.7.4.11, 2.7.4.3
   dADP + ADP <-> ATP + dAMP  (intracellular)
   Genes: BN406_01108

33. 2'-Deoxyadenosine 5'-monophosphate phosphohydrolase (MNXR3879_i), EC 3.1.3.5
   H2O + dAMP <-> 2'-deoxyadenosine + phosphate  (intracellular)
   Genes: BN406_01264 or BN406_02660

34. Deoxyadenosine:orthophosphate ribosyltransferase (MNXR4523_i), EC 2.4.2.1, 2.4.2.4
   adenine + 2-deoxy-alpha-D-ribose 1-phosphate(2-) <-> 2'-deoxyadenosine + phosphate  (intracellular)
   Genes: BN406_03263

35. ATP:deoxyadenosine 5'-phosphotransferase (MNXR1405_i), EC 2.7.1.74, 2.7.1.76
   H(+) + dAMP + ADP <-> ATP + 2'-deoxyadenosine  (intracellular)
   Genes: BN406_01264 or BN406_02660

36. dGTP:pyruvate 2-O-phosphotransferase (MNXR59293_i), EC 2.7.1.40
   pyruvate + dGTP(3-) <-> H(+) + dGDP + phosphoenolpyruvate  (intracellular)
   Genes: BN406_02647 or BN406_00899

37. ATP:dGDP phosphotransferase (MNXR55762_i), EC 2.7.4.6
   H(+) + ATP + dGDP <-> dGTP(3-) + ADP  (intracellular)
   Genes: BN406_00899 or BN406_02647

38. Deoxyguanosine 5'-triphosphate:DNA deoxynucleotidyltransferase (DNA-directed) (MNXR14583_i), EC 2.7.7.7
   diphosphate(3-) + DNA <-> dGTP(3-) + DNA  (intracellular)
   Genes: BN406_00891 or BN406_01023 or BN406_01338 or BN406_03128 or BN406_03141 or BN406_03305 or BN406_03361 or BN406_03466 or BN406_04940

39. AMP:diphosphate phospho-D-ribosyltransferase (MNXR54984_i), EC 2.4.2.7, 2.4.2.8
   adenine + 5-phosphoribosyl diphosphate <-> diphosphate(3-) + AMP  (intracellular)
   Genes: BN406_02211

40. IMP:diphosphate phospho-D-ribosyltransferase (MNXR55640_i), EC 2.4.2.8
   hypoxanthine + 5-phosphoribosyl diphosphate <-> diphosphate(3-) + IMP(2-)  (intracellular)
   Genes: BN406_02511

41. IMP:NAD+ oxidoreductase (MNXR3100_i), EC 1.1.1.205
   H(+) + NADH(2-) + 5'-xanthylate(2-) <-> IMP(2-) + H2O + NAD(+)  (intracellular)
   Genes: BN406_00417

42. Inosine 5'-triphosphate pyrophosphohydrolase (MNXR3904_i), EC 3.6.1.-, 3.6.1.19, 3.6.1.8
   H2O + ITP(3-) <-> H(+) + diphosphate(3-) + IMP(2-)  (intracellular)
   Genes: BN406_01198 or BN406_00007

43. IMP 1,2-hydrolase (decyclizing) (MNXR3099_i), EC 2.1.2.3, 3.5.4.10
   IMP(2-) + H2O <-> 5-formamido-1-(5-phospho-D-ribosyl)imidazole-4-carboxamide(2-)  (intracellular)
   Genes: BN406_03117

44. 10-Formyltetrahydrofolate:5'-phosphoribosyl-5-amino-4-imidazolecarboxamide formyltransferase (MNXR588_i), EC 2.1.2.3
   10-formyltetrahydrofolate(2-) + 5-amino-1-(5-phospho-D-ribosyl)imidazole-4-carboxamide(2-) <-> 5-formamido-1-(5-phospho-D-ribosyl)imidazole-4-carboxamide(2-) + (6S)-5,6,7,8-tetrahydrofolate  (intracellular)
   Genes: BN406_03117 or BN406_00917 or BN406_02238

45. 5-formaminoimidazole-4-carboxamide-1-beta-D-ribofuranosyl 5'-monophosphate synthetase (MNXR589_i), EC 6.3.4.-
   ATP + 5-amino-1-(5-phospho-D-ribosyl)imidazole-4-carboxamide(2-) + formate <-> 5-formamido-1-(5-phospho-D-ribosyl)imidazole-4-carboxamide(2-) + ADP + phosphate  (intracellular)
   Genes: BN406_03117

46. 10-Formyltetrahydrofolate:5'-phosphoribosylglycinamide formyltransferase (MNXR2551_i), EC 2.1.2.2
   H(+) + N(2)-formyl-N(1)-(5-phospho-D-ribosyl)glycinamide(2-) + (6S)-5,6,7,8-tetrahydrofolate <-> 10-formyltetrahydrofolate(2-) + N(1)-(5-phospho-D-ribosyl)glycinamide(1-)  (intracellular)
   Genes: BN406_00917 or BN406_02238 or BN406_03117

47. 5-Phospho-D-ribosylamine:glycine ligase (ADP-forming) (MNXR4421_i), EC 6.3.4.13
   H(+) + N(1)-(5-phospho-D-ribosyl)glycinamide(1-) + ADP + phosphate <-> glycine + ATP + 5-phosphonato-D-ribosylaminium(1-)  (intracellular)
   Genes: BN406_00512

48. 5'-Inosinate phosphoribohydrolase (MNXR56494_i), EC 3.2.2.12
   hypoxanthine + D-ribose 5-phosphate <-> IMP(2-) + H2O  (intracellular)
   Genes: BN406_02511

49. XMP:pyrophosphate phosphoribosyltransferase (MNXR56050_i), EC 2.4.2.22, 2.4.2.8
   9H-xanthine + 5-phosphoribosyl diphosphate <-> diphosphate(3-) + 5'-xanthylate(2-)  (intracellular)
   Genes: BN406_02511 or BN406_01376

50. GMP:diphosphate 5-phospho-alpha-D-ribosyltransferase (MNXR55611_i), EC 2.4.2.22, 2.4.2.7, 2.4.2.8
   guanine + 5-phosphoribosyl diphosphate <-> diphosphate(3-) + GMP(3-)  (intracellular)
   Genes: BN406_02511 or BN406_01376 or BN406_02211

51. Guanosine 5'-monophosphate phosphohydrolase (MNXR3882_i), EC 3.1.3.1, 3.1.3.2, 3.1.3.25, 3.1.3.31, 3.1.3.5, 3.1.3.6, 3.6.1.11
   guanosine + phosphate <-> GMP(3-) + H2O  (intracellular)
   Genes: BN406_01264 or BN406_02660

52. GTP diphosphohydrolase (diphosphate-forming) (MNXR3897_i), EC 3.5.4.25, 3.6.1.19, 3.6.1.55, 3.6.1.8, 3.6.1.9
   H2O + GTP <-> H(+) + diphosphate(3-) + GMP(3-)  (intracellular)
   Genes: BN406_01198 or BN406_00007

53. ATP:sulfate adenylyltransferase (MNXR4764_i), EC 2.7.7.4
   H(+) + ATP + sulfate <-> diphosphate(3-) + adenosine 5'-phosphosulfate  (intracellular)
   Genes: BN406_00598 or BN406_00599 or BN406_04265 or BN406_04266 or BN406_05924 or BN406_05925

54. ATP:adenylylsulfate 3'-phosphotransferase (MNXR513_i), EC 2.7.1.25
   H(+) + 3'-phosphoadenosine-5'-phosphosulfate + ADP <-> adenosine 5'-phosphosulfate + ATP  (intracellular)
   Genes: BN406_04266 or BN406_05924 or BN406_02335 or BN406_05923

55. XTP pyrophosphohydrolase (MNXR3896_i), EC 3.6.1.-, 3.6.1.19
   H(+) + diphosphate(3-) + 5'-xanthylate(2-) <-> XTP(3-) + H2O  (intracellular)
   Genes: BN406_00007

56. ATP diphosphohydrolase (diphosphate-forming) (MNXR3901_i), EC 3.6.1.8, 6.5.1.1, 6.5.1.3
   H2O + ATP <-> H(+) + diphosphate(3-) + AMP  (intracellular)
   Genes: BN406_01198

57. 2'-Deoxyinosine-5'-triphosphate pyrophosphohydrolase (MNXR55792_i), EC 3.6.1.-, 3.6.1.19
   dITP + H2O <-> H(+) + diphosphate(3-) + dIMP  (intracellular)
   Genes: BN406_00007

58. 1-(5'-Phosphoribosyl)-5-amino-4-imidazolecarboxamide:pyrophosphate phosphoribosyltransferase (MNXR54985_i), EC 2.4.2.7
   5-phosphoribosyl diphosphate + 5-amino-4-imidazolecarboxyamide <-> diphosphate(3-) + 5-amino-1-(5-phospho-D-ribosyl)imidazole-4-carboxamide(2-)  (intracellular)
   Genes: BN406_02211

59. 1-(5'-Phosphoribosyl)-5-amino-4-(N-succinocarboxamide)-imidazole AMP-lyase (MNXR515_i), EC 4.3.2.2
   (2S)-2-[5-amino-1-(5-O-phosphonato-beta-D-ribosyl)imidazole-4-carboxamido]succinate <-> 5-amino-1-(5-phospho-D-ribosyl)imidazole-4-carboxamide(2-) + fumarate(2-)  (intracellular)
   Genes: BN406_01500

60. Xanthosine 5'-phosphate phosphohydrolase (MNXR3872_i), EC 3.1.3.5
   H2O + 5'-xanthylate(2-) <-> xanthosine + phosphate  (intracellular)
   Genes: BN406_01264 or BN406_02660

61. Xanthosine:orthophosphate ribosyltransferase (MNXR4528_i), EC 2.4.2.-, 2.4.2.1
   9H-xanthine + alpha-D-ribose 1-phosphate(2-) <-> xanthosine + phosphate  (intracellular)
   Genes: BN406_03263

62. Xanthosine ribohydrolase (MNXR56361_i), EC 3.2.2.1
   H2O + xanthosine <-> 9H-xanthine + beta-D-ribose  (intracellular)
   Genes: BN406_00048

63. Adenosine ribohydrolase (MNXR56080_i), EC 3.2.2.1, 3.2.2.7, 3.2.2.8
   H2O + adenosine <-> adenine + beta-D-ribose  (intracellular)
   Genes: BN406_00048 or BN406_03263

64. Inosine ribohydrolase (MNXR56144_i), EC 3.2.2.1, 3.2.2.2, 3.2.2.8
   H2O + inosine <-> hypoxanthine + beta-D-ribose  (intracellular)
   Genes: BN406_00048

65. Guanosine ribohydrolase (MNXR56161_i), EC 3.2.2.1, 3.2.2.2, 3.2.2.8
   H2O + guanosine <-> guanine + beta-D-ribose  (intracellular)
   Genes: BN406_00048

66. Guanine aminohydrolase (MNXR2844_i), EC 3.5.4.3
   H(+) + H2O + guanine <-> NH4(+) + 9H-xanthine  (intracellular)
   Genes: BN406_05530 or BN406_05860

67. Adenine aminohydrolase (MNXR473_i), EC 3.5.4.2
   H(+) + adenine + H2O <-> NH4(+) + hypoxanthine  (intracellular)
   Genes: BN406_02254 or BN406_04676 or BN406_04678 or BN406_05874

68. inosine:phosphate alpha-D-ribosyltransferase (MNXR4526_i), EC 2.4.2.1, 2.4.2.15, 2.4.2.44
   hypoxanthine + alpha-D-ribose 1-phosphate(2-) <-> inosine + phosphate  (intracellular)
   Genes: BN406_03263

69. hypoxanthine:NAD+ oxidoreductase (MNXR3054_i), EC 1.1.1.204, 1.17.1.4
   H2O + hypoxanthine + NAD(+) <-> H(+) + NADH(2-) + 9H-xanthine  (intracellular)
   Genes: BN406_03527 or BN406_03528 or BN406_03529 or BN406_05534 or BN406_05535 or BN406_05667 or BN406_05668 or BN406_05669 or BN406_05745 or BN406_05746 or BN406_05747 or BN406_05866 or BN406_05867 or BN406_06275 or BN406_06276 or BN406_06277

70. xanthine:NAD+ oxidoreductase (MNXR5348_i), EC 1.1.1.204, 1.17.1.4
   H(+) + NADH(2-) + 7,9-dihydro-1H-purine-2,6,8(3H)-trione <-> 9H-xanthine + H2O + NAD(+)  (intracellular)
   Genes: BN406_03527 or BN406_03528 or BN406_03529 or BN406_05534 or BN406_05535 or BN406_05667 or BN406_05668 or BN406_05669 or BN406_05745 or BN406_05746 or BN406_05747 or BN406_05866 or BN406_05867 or BN406_06275 or BN406_06276 or BN406_06277

71. Hypoxanthine:oxygen oxidoreductase (MNXR5351_i), EC 1.17.1.4, 1.17.3.2, 1.2.3.11
   H2O + hypoxanthine + dioxygen <-> 9H-xanthine + hydrogen peroxide  (intracellular)
   Genes: BN406_03527 or BN406_03528 or BN406_03529 or BN406_05534 or BN406_05535 or BN406_05667 or BN406_05668 or BN406_05669 or BN406_05745 or BN406_05746 or BN406_05747 or BN406_05866 or BN406_05867 or BN406_06275 or BN406_06276 or BN406_06277

72. Xanthine:oxygen oxidoreductase (MNXR5352_i), EC 1.17.3.2
   hydrogen peroxide + 7,9-dihydro-1H-purine-2,6,8(3H)-trione <-> 9H-xanthine + H2O + dioxygen  (intracellular)
   Genes: BN406_03527 or BN406_03528 or BN406_03529 or BN406_05534 or BN406_05535 or BN406_05667 or BN406_05668 or BN406_05669 or BN406_05745 or BN406_05746 or BN406_05747 or BN406_05866 or BN406_05867 or BN406_06275 or BN406_06276 or BN406_06277

73. Urea amidohydrolase (MNXR5297_i), EC 3.5.1.5
   2 H(+) + urea + H2O <-> CO(2) + 2 NH4(+)  (intracellular)
   Genes: BN406_02319 or BN406_02322 or BN406_02324

74. (S)-ureidoglycolate amidohydrolase (decarboxylating) (MNXR5248_i), EC 3.5.3.19
   2 H(+) + H2O + (-)-ureidoglycolate <-> CO(2) + 2 NH4(+) + glyoxylate  (intracellular)
   Genes: BN406_05315 or BN406_05506

75. ATP:carbamate phosphotransferase (MNXR1064_i), EC 2.7.2.2
   2 H(+) + carbamoyl phosphate(2-) + ADP <-> CO(2) + NH4(+) + ATP  (intracellular)
   Genes: BN406_04165

76. guanosine:phosphate alpha-D-ribosyltransferase (MNXR4524_i), EC 2.4.2.1, 2.4.2.15
   guanine + alpha-D-ribose 1-phosphate(2-) <-> guanosine + phosphate  (intracellular)
   Genes: BN406_03263

77. AMP phosphoribohydrolase (MNXR55044_i), EC 3.2.2.4
   adenine + D-ribose 5-phosphate <-> AMP + H2O  (intracellular)
   Genes: BN406_00701

78. Adenosine:phosphate alpha-D-ribosyltransferase (MNXR4522_i), EC 2.4.2.1, 2.4.2.28
   adenosine + phosphate <-> adenine + alpha-D-ribose 1-phosphate(2-)  (intracellular)
   Genes: BN406_03263 or BN406_00048

79. D-Ribose 1,5-phosphomutase (MNXR55844_i), EC 5.4.2.2, 5.4.2.7
   alpha-D-ribose 1-phosphate(2-) <-> D-ribose 5-phosphate  (intracellular)
   Genes: BN406_03267 or BN406_02703

80. ATP:D-ribose-5-phosphate diphosphotransferase (MNXR55861_i), EC 2.7.6.1
   H(+) + AMP + 5-phosphoribosyl diphosphate <-> ATP + D-ribose 5-phosphate  (intracellular)
   Genes: BN406_02198

81. ATP:GDP phosphotransferase (MNXR55757_i), EC 2.7.4.6, 2.7.4.8
   H(+) + GTP + ADP <-> ATP + GDP(2-)  (intracellular)
   Genes: BN406_00899 or BN406_02647

82. Allantoate amidinohydrolase (MNXR665_i), EC 3.5.3.4
   H2O + allantoate <-> urea + (-)-ureidoglycolate  (intracellular)
   Genes: BN406_05870

83. 1-(5-Phosphoribosyl)-5-amino-4-carboxyimidazole:L-aspartate ligase (ADP-forming) (MNXR4425_i), EC 6.3.2.6
   H(+) + (2S)-2-[5-amino-1-(5-O-phosphonato-beta-D-ribosyl)imidazole-4-carboxamido]succinate + ADP + phosphate <-> ATP + L-aspartate(1-) + 5-amino-1-(5-phosphonato-D-ribosyl)imidazole-4-carboxylate  (intracellular)
   Genes: BN406_01505

84. 5-carboxyamino-1-(5-phospho-D-ribosyl)imidazole carboxymutase (MNXR591_i), EC 5.4.99.18
   5-amino-1-(5-phosphonato-D-ribosyl)imidazole-4-carboxylate <-> 5-carboxylatoamino-1-(5-O-phosphonato-D-ribosyl)imidazole(3-)  (intracellular)
   Genes: BN406_02643

85. ATP:ADP phosphatransferase (MNXR883_i), EC 2.4.2.12, 2.7.4.6, 3.6.4.10
   ATP + ADP <-> ATP + ADP  (intracellular)
   Genes: BN406_00899 or BN406_02647

86. ATP:AMP phosphotransferase (MNXR479_i), EC 2.7.4.3
   AMP + ATP <-> 2 ADP  (intracellular)
   Genes: BN406_01108

87. ATP:IDP phosphotransferase (MNXR55766_i), EC 2.7.4.6
   H(+) + ATP + IDP <-> ITP(3-) + ADP  (intracellular)
   Genes: BN406_00899

88. 5-hydroxyisourate amidohydrolase (MNXR8375_i), EC 3.5.2.17
   H(+) + 5-hydroxy-2-oxo-4-ureido-2,5-dihydro-1H-imidazole-5-carboxylate <-> 5-hydroxyisouric acid + H2O  (intracellular)
   Genes: BN406_05507 or BN406_05868

89. guanosine 3'-diphosphate 5'-triphosphate 5'-phosphohydrolase (MNXR55609_i), EC 3.6.1.11, 3.6.1.40
   2 H(+) + guanosine 3',5'-bis(diphosphate) + phosphate <-> H(+) + guanosine 3'-diphosphate 5'-triphosphate + H2O  (intracellular)
   Genes: BN406_00412 or BN406_00922

90. 2',3'-Cyclic GMP 3'-nucleotidohydrolase (MNXR37_i), EC 3.1.4.16
   H2O + 2',3'-cyclic GMP <-> H(+) + 3'-GMP  (intracellular)
   Genes: BN406_01364

91. 2',3'-Cyclic AMP 3'-nucleotidohydrolase (MNXR36_i), EC 3.1.4.16
   H2O + 2',3'-cyclic AMP <-> H(+) + 3'-AMP  (intracellular)
   Genes: BN406_01364

92. ATP phosphohydrolase (MNXR892_i), EC 3.6.3.6
   H2O + ATP <-> H(+) + ADP + phosphate  (intracellular)
   Genes: BN406_01198

93. ATP:dIDP phosphotransferase (MNXR55758_i), EC 2.7.4.6
   dIDP + ATP <-> dITP + ADP  (intracellular)
   Genes: BN406_00899

94. ATP:adenosine 5'-phosphotransferase (MNXR486_i), EC 2.7.1.20, 2.7.1.74
   H(+) + AMP + ADP <-> adenosine + ATP  (intracellular)
   Genes: BN406_01264 or BN406_02660

95. Adenosine 5'-monophosphate phosphohydrolase (MNXR3880_i), EC 3.1.3.1, 3.1.3.2, 3.1.3.31, 3.1.3.5, 3.1.3.6, 3.6.1.11, 3.6.1.5, 3.6.1.9
   adenosine + phosphate <-> AMP + H2O  (intracellular)
   Genes: BN406_01264 or BN406_02660

96. Allantoin amidohydrolase (MNXR55024_i), EC 3.5.2.5
   H2O + Allantoin <-> H(+) + allantoate  (intracellular)
   Genes: BN406_03768 or BN406_03933

97. (S)(+)-Allantoin racemase (MNXR55026_i), EC 5.1.99.3
   Allantoin <-> Allantoin  (intracellular)
   Genes: BN406_04633